Model Exported from COBRA Toolbox (emilpaulitz/PCM): MetaCyc:salicylate biosynthesis II
Organism: an organism or community that the file does not name
4 reactions and 2 genes.

reaction | equation | compartment | EC | gene rule | PMID
chorismate hydroxymutase | 2 H+, proton + Chorismate + 2.85024 prot_Q9M9V6 -> Isochorismate | chloroplast | 5.4.4.2 | At1g18870 | -
chorismate hydroxymutase (reversible) | Isochorismate + 9.62747 prot_Q9M9V6 -> 2 H+, proton + Chorismate | chloroplast | 5.4.4.2 | At1g18870 | -
chorismate hydroxymutase | 2 H+, proton + Chorismate + 2.85887 prot_Q9S7H8 -> Isochorismate | chloroplast | 5.4.4.2 | At1g74710 | -
chorismate hydroxymutase (reversible) | Isochorismate + 9.65664 prot_Q9S7H8 -> 2 H+, proton + Chorismate | chloroplast | 5.4.4.2 | At1g74710 | -

Genes: At1g18870, At1g74710